EMBL GEMs Sinorhizobium fredii HH103: Glycine, serine and threonine metabolism
Organism: Sinorhizobium fredii HH103
3 reactions and 3 genes.
The model file names no subsystems; reactions are grouped by the subsystem or pathway that their identifiers have in BiGG, VMH, KEGG or MetaCyc, so a group may be only a fragment of its pathway.

- Betaine aldehyde + H2O + NAD+ → Glycine betaine + 2 H+ + NADH in the cytosol. Betaine-aldehyde dehydrogenase (EC 1.2.1.8), encoded by WP_014327650.1 or WP_080589597.1.
- Glycine + H+ + Lipoylprotein → CO2 + S Aminomethyldihydrolipoylprotein in the cytosol. Glycine-cleavage complex (EC 1.4.4.2), no gene assigned.
- L-Serine → H+ + Pyruvate + Ammonia in the cytosol. SER AL (EC 4.3.1.19), encoded by WP_014329781.1.